Pyrimidine metabolism in Bacteroides uniformis
Subsystem of 820.0 (lanl/friendlyNets), a genome-scale metabolic model of Bacteroides uniformis. It holds 55 reactions and 31 genes.
The model file names no subsystems; reactions are grouped by the subsystem or pathway that their identifiers have in BiGG, VMH, KEGG or MetaCyc, so a group may be only a fragment of its pathway.

1. ATP:CMP phosphotransferase, EC 2.7.4.14, 2.7.4.25
   ATP + CMP + H+ <-> ADP + CDP  (cytosol)
   Genes: QWU49_RS19000 or cmk

2. ATP:CDP phosphotransferase, EC 2.7.4.6
   ATP + CDP -> ADP + CTP  (cytosol)

3. 2'-Deoxyuridine 5'-triphosphate:oxydized-thioredoxin 2'-oxidoreductase, EC 1.17.4.2
   trdrd + CTP -> trdox + H2O + dCTP  (cytosol)
   Genes: WP_118274758.1

4. dCTP:cytidine 5'-phosphotransferase, EC 2.7.1.48
   dCTP + Cytidine <-> CMP + H+ + dCDP  (cytosol)
   Genes: udk or WP_264379033.1

5. ATP:dCMP phosphotransferase, EC 2.7.4.14, 2.7.4.25
   dCMP + ATP + H+ <-> dCDP + ADP  (cytosol)
   Genes: QWU49_RS19000 or cmk

6. dCTP:uridine 5'-phosphotransferase, EC 2.7.1.48
   Uridine + dCTP <-> H+ + UMP + dCDP  (cytosol)
   Genes: udk or WP_264379033.1

7. dATP:uridine 5'-phosphotransferase, EC 2.7.1.48
   dATP + Uridine <-> dADP + H+ + UMP  (cytosol)
   Genes: udk or WP_264379033.1

8. Uridine 5'-monophosphate phosphohydrolase, EC 3.1.3.5
   H2O + UMP -> Phosphate + Uridine  (cytosol)
   Genes: WP_005836097.1 or WP_264379017.1 or WP_008662892.1 or surE

9. dTTP:uridine 5'-phosphotransferase, EC 2.7.1.48
   Uridine + TTP -> H+ + UMP + dTDP  (cytosol)
   Genes: udk or WP_264379033.1

10. dGTP:uridine 5'-phosphotransferase, EC 2.7.1.48
   dGTP + Uridine <-> H+ + UMP + dGDP  (cytosol)
   Genes: udk or WP_264379033.1

11. ATP:UMP phosphotransferase, EC 2.7.4.14, 2.7.4.22, 2.7.4.4
   ATP + H+ + UMP <-> ADP + UDP  (cytosol)
   Genes: WP_005835090.1

12. dUTP:uridine 5'-phosphotransferase, EC 2.7.1.48
   Uridine + dUTP <-> H+ + UMP + dUDP  (cytosol)
   Genes: udk or WP_264379033.1

13. ITP:uridine 5'-phosphotransferase, EC 2.7.1.48
   ITP + Uridine <-> H+ + IDP + UMP  (cytosol)
   Genes: udk

14. ITP:cytidine 5'-phosphotransferase, EC 2.7.1.48
   ITP + Cytidine <-> IDP + CMP + H+  (cytosol)
   Genes: udk

15. dUTP:cytidine 5'-phosphotransferase, EC 2.7.1.48
   dUTP + Cytidine <-> dUDP + CMP + H+  (cytosol)
   Genes: udk or WP_264379033.1

16. dGTP:cytidine 5'-phosphotransferase, EC 2.7.1.48
   dGTP + Cytidine <-> CMP + H+ + dGDP  (cytosol)
   Genes: udk or WP_264379033.1

17. ATP:dTDP phosphotransferase, EC 2.7.4.6
   ATP + dTDP -> ADP + TTP  (cytosol)

18. dTTP:cytidine 5'-phosphotransferase, EC 2.7.1.48
   TTP + Cytidine -> CMP + H+ + dTDP  (cytosol)
   Genes: udk or WP_264379033.1

19. UTP:uridine 5'-phosphotransferase, EC 2.7.1.48
   UTP + Uridine -> UDP + H+ + UMP  (cytosol)
   Genes: udk or WP_264379033.1

20. GTP:uridine 5'-phosphotransferase, EC 2.7.1.48
   GTP + Uridine -> GDP + H+ + UMP  (cytosol)
   Genes: udk

21. ATP:uridine 5'-phosphotransferase, EC 2.7.1.48
   ATP + Uridine -> ADP + H+ + UMP  (cytosol)
   Genes: udk

22. dATP:cytidine 5'-phosphotransferase, EC 2.7.1.48
   dATP + Cytidine <-> CMP + H+ + dADP  (cytosol)
   Genes: udk or WP_264379033.1

23. NADPH:oxidized-thioredoxin oxidoreductase, EC 1.6.4.5, 1.8.1.9
   NADPH + H+ + trdox <-> NADP + trdrd  (cytosol)
   Genes: WP_034522730.1

24. 2'-Deoxyuridine 5'-triphosphate:oxydized-thioredoxin 2'-oxidoreductase, EC 1.17.4.2
   UTP + trdrd -> H2O + dUTP + trdox  (cytosol)
   Genes: WP_118274758.1

25. dUTP nucleotidohydrolase, EC 3.6.1.19, 3.6.1.23
   H2O + dUTP -> PPi + 2 H+ + dUMP  (cytosol)
   Genes: WP_034532753.1

26. 2'-Deoxyuridine 5'-monophosphate phosphohydrolase, EC 3.1.3.5
   H2O + dUMP -> Phosphate + Deoxyuridine  (cytosol)
   Genes: WP_005836097.1 or WP_264379017.1 or WP_008662892.1 or surE or surE

27. ATP:deoxyuridine 5'-phosphotransferase, EC 2.7.1.21
   ATP + Deoxyuridine -> ADP + H+ + dUMP  (cytosol)
   Genes: WP_016274191.1

28. 5,10-Methylenetetrahydrofolate:dUMP C-methyltransferase, EC 2.1.1.45
   5-10-Methylenetetrahydrofolate + dUMP -> dTMP + Dihydrofolate  (cytosol)
   Genes: QWU49_RS18800

29. Thymidylate 5'-phosphohydrolase, EC 3.1.3.35, 3.1.3.5
   dTMP + H2O -> Phosphate + Thymidine  (cytosol)
   Genes: WP_005836097.1 or WP_264379017.1 or WP_008662892.1 or surE

30. ATP:thymidine 5'-phosphotransferase, EC 2.7.1.21
   ATP + Thymidine -> ADP + H+ + dTMP  (cytosol)
   Genes: WP_016274191.1

31. ATP:dTMP phosphotransferase, EC 2.7.4.12, 2.7.4.13, 2.7.4.9
   ATP + H+ + dTMP -> ADP + dTDP  (cytosol)

32. deoxyuridine:orthophosphate 2-deoxy-D-ribosyltransferase, EC 2.4.2.1, 2.4.2.23, 2.4.2.3
   Phosphate + Deoxyuridine <-> Uracil + deoxyribose-1-phosphate  (cytosol)
   Genes: QWU49_RS09735 or WP_005835909.1

33. UMP:diphosphate phospho-alpha-D-ribosyltransferase, EC 2.4.2.9
   Uracil + PRPP -> PPi + H+ + UMP  (cytosol)
   Genes: upp

34. CTP diphosphohydrolase (diphosphate-forming), EC 3.6.1.-, 3.6.1.65, 3.6.1.8
   H2O + CTP -> PPi + CMP + 2 H+  (cytosol)
   Genes: WP_098031995.1

35. (S)-Dihydroorotate amidohydrolase, EC 3.5.2.3
   S-Dihydroorotate + H2O <-> N-Carbamoyl-L-aspartate + H+  (cytosol)
   Genes: WP_061412044.1

36. 2',3'-Cyclic CMP 3'-nucleotidohydrolase, EC 3.1.4.16
   2',3'-Cyclic CMP + H2O -> 3'-CMP + H+  (cytosol)
   Genes: WP_005836097.1

37. Cytidine-5'-monophosphate phosphohydrolase, EC 3.1.3.5, 3.1.3.91
   H2O + CMP -> Phosphate + Cytidine  (cytosol)
   Genes: WP_005836097.1 or WP_264379017.1 or WP_008662892.1 or surE

38. GTP:cytidine 5'-phosphotransferase, EC 2.7.1.-, 2.7.1.48
   GTP + Cytidine -> GDP + CMP + H+  (cytosol)
   Genes: udk

39. ATP:cytidine 5'-phosphotransferase, EC 2.7.1.-, 2.7.1.213, 2.7.1.48
   ATP + Cytidine -> ADP + CMP + H+  (cytosol)
   Genes: udk

40. UTP:cytidine 5'-phosphotransferase, EC 2.7.1.48
   UTP + Cytidine -> UDP + CMP + H+  (cytosol)
   Genes: udk

41. Cytidine aminohydrolase, EC 3.5.4.5
   H2O + H+ + Cytidine -> NH3 + Uridine  (cytosol)
   Genes: cdd

42. 2',3'-Cyclic UMP 3'-nucleotidohydrolase, EC 3.1.4.16
   2',3'-Cyclic UMP + H2O -> 3'-UMP + H+  (cytosol)
   Genes: WP_005836097.1

43. hydrogen-carbonate:L-glutamine amido-ligase (ADP-forming, carbamate-phosphorylating), EC 6.3.5.5
   H2O + 2 ATP + L-Glutamine + H2CO3 -> 2 ADP + Phosphate + L-Glutamate + 2 H+ + Carbamoylphosphate  (cytosol)
   Genes: (carB or WP_196027895.1) and WP_057253062.1

44. Carbamoyl-phosphate:L-aspartate carbamoyltransferase, EC 2.1.3.2
   L-Aspartate + Carbamoylphosphate -> Phosphate + H+ + N-Carbamoyl-L-aspartate  (cytosol)
   Genes: pyrI or pyrB

45. (S)-dihydroorotate:NAD+ oxidoreductase, EC 1.3.1.14, 1.3.3.2
   NAD + S-Dihydroorotate <-> NADH + H+ + Orotate  (cytosol)
   Genes: WP_005837185.1 or WP_055288546.1

46. Orotidine-5'-phosphate:diphosphate phospho-alpha-D-ribosyl-transferase, EC 2.4.2.10
   Orotate + PRPP -> PPi + H+ + Orotidylic acid  (cytosol)
   Genes: pyrE

47. orotidine-5'-phosphate carboxy-lyase (UMP-forming), EC 4.1.1.23
   Orotidylic acid + H+ -> UMP + CO2  (cytosol)
   Genes: WP_005835353.1

48. ATP:UDP phosphotransferase, EC 2.7.4.6
   ATP + UDP -> ADP + UTP  (cytosol)

49. Uridine triphosphate pyrophosphohydrolase, EC 3.6.1.19, 3.6.1.8
   H2O + UTP -> PPi + 2 H+ + UMP  (cytosol)
   Genes: WP_098031995.1

50. UTP:L-glutamine amido-ligase (ADP-forming), EC 6.3.4.2
   H2O + ATP + L-Glutamine + UTP -> ADP + Phosphate + L-Glutamate + CTP + 2 H+  (cytosol)
   Genes: WP_005836983.1

51. UTP:ammonia ligase(ADP-forming), EC 6.3.4.2
   ATP + NH3 + UTP -> ADP + Phosphate + CTP + 2 H+  (cytosol)
   Genes: WP_005836983.1

52. 2'-Deoxycytidine 5'-monophosphate phosphohydrolase, EC 3.1.3.-, 3.1.3.5
   H2O + dCMP -> Deoxycytidine + Phosphate  (cytosol)
   Genes: WP_005836097.1 or WP_264379017.1 or WP_008662892.1 or surE

53. Deoxycytidine aminohydrolase, EC 3.5.4.14, 3.5.4.5
   H2O + H+ + Deoxycytidine -> NH3 + Deoxyuridine  (cytosol)
   Genes: cdd

54. ATP:deoxycitidine 5'-phosphotransferase, EC 2.7.1.145, 2.7.1.74
   ATP + Deoxycytidine -> ADP + H+ + dCMP  (cytosol)

55. dCMP aminohydrolase, EC 3.5.4.12
   H2O + H+ + dCMP -> dUMP + NH3  (cytosol)
   Genes: QWU49_RS08980

Genes: QWU49_RS19000, cmk, udk, WP_264379033.1, WP_005836097.1, WP_264379017.1, WP_008662892.1, surE, WP_118274758.1, WP_005835353.1, QWU49_RS08980, pyrE, WP_061412044.1, WP_098031995.1, WP_016274191.1, upp, WP_005836983.1, pyrI, pyrB, carB, WP_196027895.1, WP_057253062.1, WP_005837185.1, WP_055288546.1, cdd, WP_005835090.1, QWU49_RS09735, WP_005835909.1, WP_034532753.1, WP_034522730.1, QWU49_RS18800